# Fatty acid metabolism - Pseudomonas phytophila
KEGG pathway ppao01212
Organism: Pseudomonas phytophila (Prokaryotes > Bacteria > other Gammaproteobacteria > Pseudomonas)
The steps and any description are KEGG's general ones. This genome's genes are matched to them by orthology.
Class: Pathway map

Fatty acid biosynthesis, elongation (module M00083, complete in this genome):
1) Acetyl-[acyl-carrier protein] + Malonyl-[acyl-carrier protein] => Acetoacetyl-[acp]. Acetyl-[acyl-carrier protein] + Malonyl-[acyl-carrier protein] <=> Acetoacetyl-[acp] + CO2 + Acyl-carrier protein (R04355, EC 2.3.1.179, 2.3.1.41). Catalysed by 3-oxoacyl-[acyl-carrier-protein] synthase I: K3169_02940, fabB (K3169_18675); 3-oxoacyl-[acyl-carrier-protein] synthase II: K3169_02925, fabF (K3169_09245), fabF (K3169_22030).
2) Acetoacetyl-[acp] => (3R)-3-Hydroxybutanoyl-[acyl-carrier protein]. (3R)-3-Hydroxybutanoyl-[acyl-carrier protein] + NADP+ <=> Acetoacetyl-[acp] + NADPH + H+ (R04533, EC 1.1.1.100). Catalysed by 3-oxoacyl-[acyl-carrier protein] reductase: K3169_01455, fabG (K3169_02930), fabG (K3169_09235), K3169_20535, K3169_26425.
3) (3R)-3-Hydroxybutanoyl-[acyl-carrier protein] => But-2-enoyl-[acyl-carrier protein]. (3R)-3-Hydroxybutanoyl-[acyl-carrier protein] <=> But-2-enoyl-[acyl-carrier protein] + H2O (R04428, EC 4.2.1.59). Catalysed by 3-hydroxyacyl-[acyl-carrier protein] dehydratase / trans-2-decenoyl-[acyl-carrier protein] isomerase: fabA (K3169_18670); 3-hydroxyacyl-[acyl-carrier-protein] dehydratase: fabZ (K3169_08045).
4) But-2-enoyl-[acyl-carrier protein] => Butyryl-[acp]. Butyryl-[acp] + NAD+ <=> But-2-enoyl-[acyl-carrier protein] + NADH + H+ (R04429, EC 1.3.1.9). Catalysed by enoyl-[acyl-carrier protein] reductase I: fabI (K3169_20485). Alternatively: Butyryl-[acp] + NADP+ <=> But-2-enoyl-[acyl-carrier protein] + NADPH + H+ (R04430, EC 1.3.1.10). Catalysed by enoyl-[acyl-carrier protein] reductase I: fabI.
5) Butyryl-[acp] + Malonyl-[acyl-carrier protein] => 3-Oxohexanoyl-[acp]. Butyryl-[acp] + Malonyl-[acyl-carrier protein] <=> 3-Oxohexanoyl-[acp] + CO2 + Acyl-carrier protein (R04952, EC 2.3.1.179, 2.3.1.41). Catalysed by 3-oxoacyl-[acyl-carrier-protein] synthase I: K3169_02940, fabB; 3-oxoacyl-[acyl-carrier-protein] synthase II: K3169_02925, fabF.
6) 3-Oxohexanoyl-[acp] => (3R)-3-Hydroxyhexanoyl-[acyl-carrier protein]. (3R)-3-Hydroxyhexanoyl-[acyl-carrier protein] + NADP+ <=> 3-Oxohexanoyl-[acp] + NADPH + H+ (R04953, EC 1.1.1.100). Catalysed by 3-oxoacyl-[acyl-carrier protein] reductase: K3169_01455, fabG, K3169_20535, K3169_26425.
7) (3R)-3-Hydroxyhexanoyl-[acyl-carrier protein] => trans-Hex-2-enoyl-[acp]. (3R)-3-Hydroxyhexanoyl-[acyl-carrier protein] <=> trans-Hex-2-enoyl-[acp] + H2O (R04954, EC 4.2.1.59). Catalysed by 3-hydroxyacyl-[acyl-carrier protein] dehydratase / trans-2-decenoyl-[acyl-carrier protein] isomerase: fabA; 3-hydroxyacyl-[acyl-carrier-protein] dehydratase: fabZ.
8) trans-Hex-2-enoyl-[acp] => Hexanoyl-[acp]. Hexanoyl-[acp] + NAD+ <=> trans-Hex-2-enoyl-[acp] + NADH + H+ (R04955, EC 1.3.1.9). Catalysed by enoyl-[acyl-carrier protein] reductase I: fabI. Alternatively: Hexanoyl-[acp] + NADP+ <=> trans-Hex-2-enoyl-[acp] + NADPH + H+ (R04956, EC 1.3.1.10). Catalysed by enoyl-[acyl-carrier protein] reductase I: fabI.
9) Hexanoyl-[acp] + Malonyl-[acyl-carrier protein] => 3-Oxooctanoyl-[acp]. Hexanoyl-[acp] + Malonyl-[acyl-carrier protein] <=> 3-Oxooctanoyl-[acp] + CO2 + Acyl-carrier protein (R04957, EC 2.3.1.179, 2.3.1.41). Catalysed by 3-oxoacyl-[acyl-carrier-protein] synthase I: K3169_02940, fabB; 3-oxoacyl-[acyl-carrier-protein] synthase II: K3169_02925, fabF.
10) 3-Oxooctanoyl-[acp] => (3R)-3-Hydroxyoctanoyl-[acyl-carrier protein]. (3R)-3-Hydroxyoctanoyl-[acyl-carrier protein] + NADP+ <=> 3-Oxooctanoyl-[acp] + NADPH + H+ (R04536, EC 1.1.1.100). Catalysed by 3-oxoacyl-[acyl-carrier protein] reductase: K3169_01455, fabG, K3169_20535, K3169_26425.
11) (3R)-3-Hydroxyoctanoyl-[acyl-carrier protein] => trans-Oct-2-enoyl-[acp]. (3R)-3-Hydroxyoctanoyl-[acyl-carrier protein] <=> trans-Oct-2-enoyl-[acp] + H2O (R04537, EC 4.2.1.59). Catalysed by 3-hydroxyacyl-[acyl-carrier protein] dehydratase / trans-2-decenoyl-[acyl-carrier protein] isomerase: fabA; 3-hydroxyacyl-[acyl-carrier-protein] dehydratase: fabZ.
12) trans-Oct-2-enoyl-[acp] => Octanoyl-[acp]. Octanoyl-[acp] + NAD+ <=> trans-Oct-2-enoyl-[acp] + NADH + H+ (R04958, EC 1.3.1.9). Catalysed by enoyl-[acyl-carrier protein] reductase I: fabI. Alternatively: Octanoyl-[acp] + NADP+ <=> trans-Oct-2-enoyl-[acp] + NADPH + H+ (R04959, EC 1.3.1.10). Catalysed by enoyl-[acyl-carrier protein] reductase I: fabI.
13) Octanoyl-[acp] + Malonyl-[acyl-carrier protein] => 3-Oxodecanoyl-[acp]. Octanoyl-[acp] + Malonyl-[acyl-carrier protein] <=> 3-Oxodecanoyl-[acp] + CO2 + Acyl-carrier protein (R04960, EC 2.3.1.179, 2.3.1.41). Catalysed by 3-oxoacyl-[acyl-carrier-protein] synthase I: K3169_02940, fabB; 3-oxoacyl-[acyl-carrier-protein] synthase II: K3169_02925, fabF.
14) 3-Oxodecanoyl-[acp] => (3R)-3-Hydroxydecanoyl-[acyl-carrier protein]. (3R)-3-Hydroxydecanoyl-[acyl-carrier protein] + NADP+ <=> 3-Oxodecanoyl-[acp] + NADPH (R04534, EC 1.1.1.100). Catalysed by 3-oxoacyl-[acyl-carrier protein] reductase: K3169_01455, fabG, K3169_20535, K3169_26425.
15) (3R)-3-Hydroxydecanoyl-[acyl-carrier protein] => trans-Dec-2-enoyl-[acp]. (3R)-3-Hydroxydecanoyl-[acyl-carrier protein] <=> trans-Dec-2-enoyl-[acp] + H2O (R04535, EC 4.2.1.59). Catalysed by 3-hydroxyacyl-[acyl-carrier protein] dehydratase / trans-2-decenoyl-[acyl-carrier protein] isomerase: fabA; 3-hydroxyacyl-[acyl-carrier-protein] dehydratase: fabZ.
16) trans-Dec-2-enoyl-[acp] => Decanoyl-[acp]. Decanoyl-[acp] + NAD+ <=> trans-Dec-2-enoyl-[acp] + NADH + H+ (R04961, EC 1.3.1.9). Catalysed by enoyl-[acyl-carrier protein] reductase I: fabI. Alternatively: Decanoyl-[acp] + NADP+ <=> trans-Dec-2-enoyl-[acp] + NADPH + H+ (R04962, EC 1.3.1.10). Catalysed by enoyl-[acyl-carrier protein] reductase I: fabI.
17) Decanoyl-[acp] + Malonyl-[acyl-carrier protein] => 3-Oxododecanoyl-[acp]. Decanoyl-[acp] + Malonyl-[acyl-carrier protein] <=> 3-Oxododecanoyl-[acp] + CO2 + Acyl-carrier protein (R04963, EC 2.3.1.179, 2.3.1.41). Catalysed by 3-oxoacyl-[acyl-carrier-protein] synthase I: K3169_02940, fabB; 3-oxoacyl-[acyl-carrier-protein] synthase II: K3169_02925, fabF.
18) 3-Oxododecanoyl-[acp] => (3R)-3-Hydroxydodecanoyl-[acyl-carrier protein]. (3R)-3-Hydroxydodecanoyl-[acyl-carrier protein] + NADP+ <=> 3-Oxododecanoyl-[acp] + NADPH + H+ (R04964, EC 1.1.1.100). Catalysed by 3-oxoacyl-[acyl-carrier protein] reductase: K3169_01455, fabG, K3169_20535, K3169_26425.
19) (3R)-3-Hydroxydodecanoyl-[acyl-carrier protein] => trans-Dodec-2-enoyl-[acp]. (3R)-3-Hydroxydodecanoyl-[acyl-carrier protein] <=> trans-Dodec-2-enoyl-[acp] + H2O (R04965, EC 4.2.1.59). Catalysed by 3-hydroxyacyl-[acyl-carrier protein] dehydratase / trans-2-decenoyl-[acyl-carrier protein] isomerase: fabA; 3-hydroxyacyl-[acyl-carrier-protein] dehydratase: fabZ.
20) trans-Dodec-2-enoyl-[acp] => Dodecanoyl-[acyl-carrier protein]. Dodecanoyl-[acyl-carrier protein] + NAD+ <=> trans-Dodec-2-enoyl-[acp] + NADH + H+ (R04724, EC 1.3.1.9). Catalysed by enoyl-[acyl-carrier protein] reductase I: fabI. Alternatively: Dodecanoyl-[acyl-carrier protein] + NADP+ <=> trans-Dodec-2-enoyl-[acp] + NADPH + H+ (R04725, EC 1.3.1.10). Catalysed by enoyl-[acyl-carrier protein] reductase I: fabI.
21) Dodecanoyl-[acyl-carrier protein] + Malonyl-[acyl-carrier protein] => 3-Oxotetradecanoyl-[acp]. Dodecanoyl-[acyl-carrier protein] + Malonyl-[acyl-carrier protein] <=> 3-Oxotetradecanoyl-[acp] + CO2 + Acyl-carrier protein (R04726, EC 2.3.1.179, 2.3.1.41). Catalysed by 3-oxoacyl-[acyl-carrier-protein] synthase I: K3169_02940, fabB; 3-oxoacyl-[acyl-carrier-protein] synthase II: K3169_02925, fabF.
22) 3-Oxotetradecanoyl-[acp] => (3R)-3-Hydroxytetradecanoyl-[acyl-carrier protein]. (3R)-3-Hydroxytetradecanoyl-[acyl-carrier protein] + NADP+ <=> 3-Oxotetradecanoyl-[acp] + NADPH + H+ (R04566, EC 1.1.1.100). Catalysed by 3-oxoacyl-[acyl-carrier protein] reductase: K3169_01455, fabG, K3169_20535, K3169_26425.
23) (3R)-3-Hydroxytetradecanoyl-[acyl-carrier protein] => trans-Tetradec-2-enoyl-[acp]. (3R)-3-Hydroxytetradecanoyl-[acyl-carrier protein] <=> trans-Tetradec-2-enoyl-[acp] + H2O (R04568, EC 4.2.1.59). Catalysed by 3-hydroxyacyl-[acyl-carrier protein] dehydratase / trans-2-decenoyl-[acyl-carrier protein] isomerase: fabA; 3-hydroxyacyl-[acyl-carrier-protein] dehydratase: fabZ.
24) trans-Tetradec-2-enoyl-[acp] => Tetradecanoyl-[acp]. Tetradecanoyl-[acp] + NAD+ <=> trans-Tetradec-2-enoyl-[acp] + NADH + H+ (R04966, EC 1.3.1.9). Catalysed by enoyl-[acyl-carrier protein] reductase I: fabI. Alternatively: Tetradecanoyl-[acp] + NADP+ <=> trans-Tetradec-2-enoyl-[acp] + NADPH + H+ (R04967, EC 1.3.1.10). Catalysed by enoyl-[acyl-carrier protein] reductase I: fabI.
25) Tetradecanoyl-[acp] + Malonyl-[acyl-carrier protein] => 3-Oxohexadecanoyl-[acp]. Tetradecanoyl-[acp] + Malonyl-[acyl-carrier protein] <=> 3-Oxohexadecanoyl-[acp] + CO2 + Acyl-carrier protein (R04968, EC 2.3.1.179, 2.3.1.41). Catalysed by 3-oxoacyl-[acyl-carrier-protein] synthase I: K3169_02940, fabB; 3-oxoacyl-[acyl-carrier-protein] synthase II: K3169_02925, fabF.
26) 3-Oxohexadecanoyl-[acp] => (3R)-3-Hydroxypalmitoyl-[acyl-carrier protein]. (3R)-3-Hydroxypalmitoyl-[acyl-carrier protein] + NADP+ <=> 3-Oxohexadecanoyl-[acp] + NADPH + H+ (R04543, EC 1.1.1.100). Catalysed by 3-oxoacyl-[acyl-carrier protein] reductase: K3169_01455, fabG, K3169_20535, K3169_26425.
27) (3R)-3-Hydroxypalmitoyl-[acyl-carrier protein] => trans-Hexadec-2-enoyl-[acp]. (3R)-3-Hydroxypalmitoyl-[acyl-carrier protein] <=> trans-Hexadec-2-enoyl-[acp] + H2O (R04544, EC 4.2.1.59). Catalysed by 3-hydroxyacyl-[acyl-carrier protein] dehydratase / trans-2-decenoyl-[acyl-carrier protein] isomerase: fabA; 3-hydroxyacyl-[acyl-carrier-protein] dehydratase: fabZ.
28) trans-Hexadec-2-enoyl-[acp] => Hexadecanoyl-[acp]. Hexadecanoyl-[acp] + NAD+ <=> trans-Hexadec-2-enoyl-[acp] + NADH + H+ (R04969, EC 1.3.1.9). Catalysed by enoyl-[acyl-carrier protein] reductase I: fabI. Alternatively: Hexadecanoyl-[acp] + NADP+ <=> trans-Hexadec-2-enoyl-[acp] + NADPH + H+ (R04970, EC 1.3.1.10). Catalysed by enoyl-[acyl-carrier protein] reductase I: fabI.

beta-Oxidation (module M00087, complete in this genome):
1) Palmitoyl-CoA => trans-Hexadec-2-enoyl-CoA. Palmitoyl-CoA + FAD <=> trans-Hexadec-2-enoyl-CoA + FADH2 (R01279, EC 1.3.8.7, 1.3.99.-). Catalysed by acyl-CoA dehydrogenase: K3169_14600; acyl-CoA dehydrogenase: K3169_21545.
2) trans-Hexadec-2-enoyl-CoA <=> (S)-3-Hydroxyhexadecanoyl-CoA. (S)-3-Hydroxyhexadecanoyl-CoA <=> trans-Hexadec-2-enoyl-CoA + H2O (R04738, EC 4.2.1.17). Catalysed by enoyl-CoA hydratase: K3169_16630; 3-hydroxyacyl-CoA dehydrogenase / enoyl-CoA hydratase / 3-hydroxybutyryl-CoA epimerase / enoyl-CoA isomerase: fadB (K3169_11725).
3) (S)-3-Hydroxyhexadecanoyl-CoA <=> 3-Oxopalmitoyl-CoA. (S)-3-Hydroxyhexadecanoyl-CoA + NAD+ <=> 3-Oxopalmitoyl-CoA + NADH + H+ (R04737, EC 1.1.1.35). Catalysed by 3-hydroxyacyl-CoA dehydrogenase / enoyl-CoA hydratase / 3-hydroxybutyryl-CoA epimerase / enoyl-CoA isomerase: fadB.
4) 3-Oxopalmitoyl-CoA <=> Tetradecanoyl-CoA + Acetyl-CoA. Tetradecanoyl-CoA + Acetyl-CoA <=> CoA + 3-Oxopalmitoyl-CoA (R03991, EC 2.3.1.16). Catalysed by acetyl-CoA acyltransferase: fadA (K3169_11730).
5) Tetradecanoyl-CoA => trans-Tetradec-2-enoyl-CoA. Tetradecanoyl-CoA + FAD <=> trans-Tetradec-2-enoyl-CoA + FADH2 (R03990, EC 1.3.8.7, 1.3.99.-). Catalysed by acyl-CoA dehydrogenase: K3169_14600; acyl-CoA dehydrogenase: K3169_21545.
6) trans-Tetradec-2-enoyl-CoA <=> (S)-3-Hydroxytetradecanoyl-CoA. (S)-3-Hydroxytetradecanoyl-CoA <=> trans-Tetradec-2-enoyl-CoA + H2O (R04740, EC 4.2.1.17). Catalysed by enoyl-CoA hydratase: K3169_16630; 3-hydroxyacyl-CoA dehydrogenase / enoyl-CoA hydratase / 3-hydroxybutyryl-CoA epimerase / enoyl-CoA isomerase: fadB.
7) (S)-3-Hydroxytetradecanoyl-CoA <=> 3-Oxotetradecanoyl-CoA. (S)-3-Hydroxytetradecanoyl-CoA + NAD+ <=> 3-Oxotetradecanoyl-CoA + NADH (R04739, EC 1.1.1.35). Catalysed by 3-hydroxyacyl-CoA dehydrogenase / enoyl-CoA hydratase / 3-hydroxybutyryl-CoA epimerase / enoyl-CoA isomerase: fadB.
8) 3-Oxotetradecanoyl-CoA <=> Lauroyl-CoA + Acetyl-CoA. Lauroyl-CoA + Acetyl-CoA <=> CoA + 3-Oxotetradecanoyl-CoA (R03858, EC 2.3.1.16). Catalysed by acetyl-CoA acyltransferase: fadA.
9) Lauroyl-CoA => 2-trans-Dodecenoyl-CoA. Lauroyl-CoA + FAD <=> 2-trans-Dodecenoyl-CoA + FADH2 (R03857, EC 1.3.8.7, 1.3.99.-). Catalysed by acyl-CoA dehydrogenase: K3169_14600; acyl-CoA dehydrogenase: K3169_21545.
10) 2-trans-Dodecenoyl-CoA <=> (S)-3-Hydroxydodecanoyl-CoA. (S)-3-Hydroxydodecanoyl-CoA <=> 2-trans-Dodecenoyl-CoA + H2O (R04170, EC 4.2.1.17). Catalysed by enoyl-CoA hydratase: K3169_16630; 3-hydroxyacyl-CoA dehydrogenase / enoyl-CoA hydratase / 3-hydroxybutyryl-CoA epimerase / enoyl-CoA isomerase: fadB.
11) (S)-3-Hydroxydodecanoyl-CoA <=> 3-Oxododecanoyl-CoA. (S)-3-Hydroxydodecanoyl-CoA + NAD+ <=> 3-Oxododecanoyl-CoA + NADH + H+ (R04741, EC 1.1.1.35). Catalysed by 3-hydroxyacyl-CoA dehydrogenase / enoyl-CoA hydratase / 3-hydroxybutyryl-CoA epimerase / enoyl-CoA isomerase: fadB.
12) 3-Oxododecanoyl-CoA <=> Decanoyl-CoA + Acetyl-CoA. Decanoyl-CoA + Acetyl-CoA <=> CoA + 3-Oxododecanoyl-CoA (R04742, EC 2.3.1.16). Catalysed by acetyl-CoA acyltransferase: fadA.
13) Decanoyl-CoA => trans-Dec-2-enoyl-CoA. Decanoyl-CoA + FAD <=> trans-Dec-2-enoyl-CoA + FADH2 (R04754, EC 1.3.8.7, 1.3.99.-). Catalysed by acyl-CoA dehydrogenase: K3169_14600; acyl-CoA dehydrogenase: K3169_21545.
14) trans-Dec-2-enoyl-CoA <=> (S)-Hydroxydecanoyl-CoA. (S)-Hydroxydecanoyl-CoA <=> trans-Dec-2-enoyl-CoA + H2O (R04744, EC 4.2.1.17). Catalysed by enoyl-CoA hydratase: K3169_16630; 3-hydroxyacyl-CoA dehydrogenase / enoyl-CoA hydratase / 3-hydroxybutyryl-CoA epimerase / enoyl-CoA isomerase: fadB.
15) (S)-Hydroxydecanoyl-CoA <=> 3-Oxodecanoyl-CoA. Reaction R04743. No gene is listed for this step.
16) 3-Oxodecanoyl-CoA <=> Octanoyl-CoA + Acetyl-CoA. Octanoyl-CoA + Acetyl-CoA <=> CoA + 3-Oxodecanoyl-CoA (R03778, EC 2.3.1.16). Catalysed by acetyl-CoA acyltransferase: fadA.
17) Octanoyl-CoA => trans-Oct-2-enoyl-CoA. Octanoyl-CoA + FAD <=> trans-Oct-2-enoyl-CoA + FADH2 (R03777, EC 1.3.8.7, 1.3.99.-). Catalysed by acyl-CoA dehydrogenase: K3169_14600; acyl-CoA dehydrogenase: K3169_21545.
18) trans-Oct-2-enoyl-CoA <=> (S)-3-Hydroxyoctanoyl-CoA. (S)-3-Hydroxyoctanoyl-CoA <=> trans-Oct-2-enoyl-CoA + H2O (R04746, EC 4.2.1.17). Catalysed by enoyl-CoA hydratase: K3169_16630; 3-hydroxyacyl-CoA dehydrogenase / enoyl-CoA hydratase / 3-hydroxybutyryl-CoA epimerase / enoyl-CoA isomerase: fadB.
19) (S)-3-Hydroxyoctanoyl-CoA <=> 3-Oxooctanoyl-CoA. (S)-3-Hydroxyoctanoyl-CoA + NAD+ <=> 3-Oxooctanoyl-CoA + NADH + H+ (R04745, EC 1.1.1.35). Catalysed by 3-hydroxyacyl-CoA dehydrogenase / enoyl-CoA hydratase / 3-hydroxybutyryl-CoA epimerase / enoyl-CoA isomerase: fadB.
20) 3-Oxooctanoyl-CoA <=> Hexanoyl-CoA + Acetyl-CoA. Hexanoyl-CoA + Acetyl-CoA <=> CoA + 3-Oxooctanoyl-CoA (R04747, EC 2.3.1.16). Catalysed by acetyl-CoA acyltransferase: fadA.
21) Hexanoyl-CoA => trans-Hex-2-enoyl-CoA. Hexanoyl-CoA + FAD <=> trans-Hex-2-enoyl-CoA + FADH2 (R04751, EC 1.3.8.7, 1.3.99.-). Catalysed by acyl-CoA dehydrogenase: K3169_14600; acyl-CoA dehydrogenase: K3169_21545.
22) trans-Hex-2-enoyl-CoA <=> (S)-Hydroxyhexanoyl-CoA. (S)-Hydroxyhexanoyl-CoA <=> trans-Hex-2-enoyl-CoA + H2O (R04749, EC 4.2.1.17). Catalysed by enoyl-CoA hydratase: K3169_16630; 3-hydroxyacyl-CoA dehydrogenase / enoyl-CoA hydratase / 3-hydroxybutyryl-CoA epimerase / enoyl-CoA isomerase: fadB.
23) (S)-Hydroxyhexanoyl-CoA <=> 3-Oxohexanoyl-CoA. (S)-Hydroxyhexanoyl-CoA + NAD+ <=> 3-Oxohexanoyl-CoA + NADH + H+ (R04748, EC 1.1.1.35). Catalysed by 3-hydroxyacyl-CoA dehydrogenase / enoyl-CoA hydratase / 3-hydroxybutyryl-CoA epimerase / enoyl-CoA isomerase: fadB.
24) 3-Oxohexanoyl-CoA <=> Butanoyl-CoA + Acetyl-CoA. Acetyl-CoA + Butanoyl-CoA <=> CoA + 3-Oxohexanoyl-CoA (R01177, EC 2.3.1.16, 2.3.1.9). Catalysed by acetyl-CoA C-acetyltransferase: K3169_16635, K3169_25180, K3169_26420; acetyl-CoA acyltransferase: fadA.
25) Butanoyl-CoA <=> Crotonoyl-CoA. Butanoyl-CoA + FAD <=> FADH2 + Crotonoyl-CoA (R01175, EC 1.3.8.7, 1.3.99.-). Catalysed by acyl-CoA dehydrogenase: K3169_14600; acyl-CoA dehydrogenase: K3169_21545.
26) Crotonoyl-CoA <=> (S)-3-Hydroxybutanoyl-CoA. (S)-3-Hydroxybutanoyl-CoA <=> Crotonoyl-CoA + H2O (R03026, EC 4.2.1.17). Catalysed by enoyl-CoA hydratase: K3169_16630; 3-hydroxyacyl-CoA dehydrogenase / enoyl-CoA hydratase / 3-hydroxybutyryl-CoA epimerase / enoyl-CoA isomerase: fadB.
27) (S)-3-Hydroxybutanoyl-CoA <=> Acetoacetyl-CoA. (S)-3-Hydroxybutanoyl-CoA + NAD+ <=> Acetoacetyl-CoA + NADH + H+ (R01975, EC 1.1.1.35). Catalysed by 3-hydroxyacyl-CoA dehydrogenase / enoyl-CoA hydratase / 3-hydroxybutyryl-CoA epimerase / enoyl-CoA isomerase: fadB.
28) Acetoacetyl-CoA <=> Acetyl-CoA. 2 Acetyl-CoA <=> CoA + Acetoacetyl-CoA (R00238, EC 2.3.1.16, 2.3.1.9). Catalysed by acetyl-CoA C-acetyltransferase: K3169_16635, K3169_25180, K3169_26420; acetyl-CoA acyltransferase: fadA.

Fatty acid biosynthesis, initiation (module M00082, complete in this genome):
1) Acetyl-CoA => Malonyl-CoA. ATP + Acetyl-CoA + HCO3- <=> ADP + Orthophosphate + Malonyl-CoA (R00742, EC 6.4.1.2). Catalysed by acetyl-CoA carboxylase, biotin carboxylase subunit: accC (K3169_04115), accC (K3169_17865); acetyl-CoA carboxylase carboxyl transferase subunit alpha: K3169_08070; acetyl-CoA carboxylase carboxyl transferase subunit beta: accD (K3169_09315); acetyl-CoA carboxylase biotin carboxyl carrier protein: accB (K3169_04120), K3169_17860, K3169_17880; acetyl-CoA/propionyl-CoA/long-chain acyl-CoA carboxylase, biotin carboxylase, biotin carboxyl carrier protein: K3169_29025.
2) Malonyl-CoA => Malonyl-[acyl-carrier protein]. Malonyl-CoA + Acyl-carrier protein <=> CoA + Malonyl-[acyl-carrier protein] (R01626, EC 2.3.1.39). Catalysed by [acyl-carrier-protein] S-malonyltransferase: fabD (K3169_09230).
3) From the substrate of step 1: Acetyl-CoA => Acetyl-[acyl-carrier protein]. Reaction R01624. No gene is listed for this step.
4) Acetyl-[acyl-carrier protein] + Malonyl-[acyl-carrier protein] => Acetoacetyl-[acp]. Reaction R04355 (K3169_02940, fabB, K3169_02925, fabF), as in step 1 of module M00083.
  Alternative to steps 3-4: Acetyl-CoA + Malonyl-[acyl-carrier protein] => Acetoacetyl-[acp]. Acetyl-CoA + Malonyl-[acyl-carrier protein] <=> Acetoacetyl-[acp] + CoA + CO2 (R10707, EC 2.3.1.180). Catalysed by 3-oxoacyl-[acyl-carrier-protein] synthase III: K3169_15105, K3169_21180.

Further reactions:
  Hexadecanoic acid => Palmitoyl-CoA. ATP + Hexadecanoic acid + CoA <=> AMP + Palmitoyl-CoA + Diphosphate (R01280, EC 6.2.1.3). Catalysed by long-chain-fatty-acid---CoA ligase: fadD1 (K3169_23020), fadD2 (K3169_23025).
  Hexadecanoyl-[acp] => 3-Oxostearoyl-[acp]. Hexadecanoyl-[acp] + Malonyl-[acyl-carrier protein] <=> 3-Oxostearoyl-[acp] + Acyl-carrier protein + CO2 (R07762, EC 2.3.1.179, 2.3.1.41). Catalysed by 3-oxoacyl-[acyl-carrier-protein] synthase I: K3169_02940, fabB; 3-oxoacyl-[acyl-carrier-protein] synthase II: K3169_02925, fabF.
  3-Oxostearoyl-[acp] => (3R)-3-Hydroxyoctadecanoyl-[acyl-carrier protein]. 3-Oxostearoyl-[acp] + NADPH + H+ <=> (3R)-3-Hydroxyoctadecanoyl-[acyl-carrier protein] + NADP+ (R07763, EC 1.1.1.100). Catalysed by 3-oxoacyl-[acyl-carrier protein] reductase: K3169_01455, fabG, K3169_20535, K3169_26425.
  (3R)-3-Hydroxyoctadecanoyl-[acyl-carrier protein] => (2E)-Octadecenoyl-[acp]. (3R)-3-Hydroxyoctadecanoyl-[acyl-carrier protein] <=> (2E)-Octadecenoyl-[acp] + H2O (R07764, EC 2.3.1.-, 4.2.1.-). Catalysed by 3-hydroxyacyl-[acyl-carrier-protein] dehydratase: fabZ.
  (2E)-Octadecenoyl-[acp] => Octadecanoyl-[acyl-carrier protein]. (2E)-Octadecenoyl-[acp] + NADH + H+ <=> Octadecanoyl-[acyl-carrier protein] + NAD+ (R07765, EC 1.3.1.9). Catalysed by enoyl-[acyl-carrier protein] reductase I: fabI.
  Links Stearoyl-CoA and Oleoyl-CoA. Stearoyl-CoA + 2 Ferrocytochrome b5 + Oxygen + 2 H+ <=> Oleoyl-CoA + 2 Ferricytochrome b5 + 2 H2O (R02222, EC 1.14.19.1). Catalysed by stearoyl-CoA desaturase (Delta-9 desaturase): K3169_01225.

Modules complete in this genome:
  beta-Oxidation, acyl-CoA synthesis (M00086)
  Fatty acid biosynthesis, initiation (M00082)
  Fatty acid biosynthesis, elongation (M00083)
  beta-Oxidation (M00087)
